The Consensus Genome-Scale Metabolic Model of Yeast (hongzhonglu/digital_cell_course): Porphyrin and chlorophyll metabolism
Organism: Saccharomyces cerevisiae S288C
14 reactions and 23 genes.

1. 5-aminolevulinate synthase (r_0081), EC 2.3.1.37
   H+ + L-glycine + succinyl-CoA → 5-aminolevulinate + CO2 + CoA  (mitochondrion)
   Genes: HEM1 [YDR232W]

2. porphobilinogen synthase (r_0935), EC 4.2.1.24
   2 5-aminolevulinate → H+ + 2 H2O + porphobilinogen  (cytoplasm)
   Genes: HEM2 [YGL040C]

3. hydroxymethylbilane synthase (r_0557), EC 2.5.1.61
   H2O + 4 porphobilinogen → 4 ammonium + preuroporphyrinogen  (cytoplasm)
   Genes: HEM3 [YDL205C]

4. uroporphyrinogen-III synthase (r_1083), EC 4.2.1.75
   preuroporphyrinogen → H2O + uroporphyrinogen III  (cytoplasm)
   Genes: HEM4 [YOR278W]

5. uroporphyrinogen decarboxylase (uroporphyrinogen III) (r_1081), EC 4.1.1.37
   4 H+ + uroporphyrinogen III → 4 CO2 + coproporphyrinogen III  (cytoplasm)
   Genes: HEM12 [YDR047W]

6. coproporphyrinogen oxidase (O2 required) (r_0304), EC 1.3.3.3
   coproporphyrinogen III + 2 H+ + oxygen → 2 CO2 + 2 H2O + protoporphyrinogen  (cytoplasm)
   Genes: HEM13 [YDR044W]

7. protoporphyrinogen oxidase (r_0942), EC 1.3.3.4
   3 oxygen + 2 protoporphyrinogen → 6 H2O + 2 protoporphyrin  (mitochondrion)
   Genes: HEM14 [YER014W]

8. ferrochelatase (r_0436), EC 4.99.1.1
   iron(2+) + protoporphyrin → ferroheme b + 2 H+  (mitochondrion)
   Genes: HEM15 [YOR176W]

9. Heme O synthase (r_0531), EC 2.5.1.-
   farnesyl diphosphate + ferroheme b + H2O → diphosphate + heme o  (mitochondrion)
   Genes: COX10 [YPL172C]
   Evidence: PMID 11788607

10. heme O monooxygenase (r_0530), EC 1.18.1.6
   heme o + NADH + oxygen → H2O + heme a + NAD  (mitochondrion)
   Genes: COX15 [YER141W] or (ARH1 [YDR376W] and YAH1 [YPL252C])
   Evidence: PMID 11788607

11. Cytochrome c apocytochrome-c-lyase (r_4152), EC 4.4.1.17, 4.4.1.-
   Cytochrome c ⇌ ferroheme b + Apocytochrome c  (mitochondrion)
   Genes: CYC3 [YAL039C] or CYT2 [YKL087C]
   Note: added after new annotation (PR #142) | MetaNetX ID curated (PR #220)

12. Fe(II):oxygen oxidoreductase; Fe2+:oxygen oxidoreductase (r_4217), EC 1.16.3.1
   4 H+ + 4 iron(2+) + oxygen ⇌ 2 H2O + 4 iron(3+)  (mitochondrion)
   Genes: YFH1 [YDL120W]
   Note: added after new annotation (PR #142)

13. Fe(II):NADP+ oxidoreductase (r_4275), EC 1.16.1.7
   NADPH [cytoplasm] + 2 iron(3+) [extracellular] ⇌ H+ [cytoplasm] + 2 iron(2+) [cytoplasm] + NADP(+) [cytoplasm]
   Genes: FRE8 [YLR047C] or FRE2 [YKL220C] or FRE1 [YLR214W] or FRE4 [YNR060W] or FRE7 [YOL152W] or FRE3 [YOR381W] or FRE5 [YOR384W]
   Note: added after new annotation (PR #142)

14. Fe(II):NADP+ oxidoreductase (r_4276), EC 1.16.1.7
   NADPH [cytoplasm] + 2 iron(3+) [vacuole] ⇌ H+ [cytoplasm] + 2 iron(2+) [cytoplasm] + NADP(+) [cytoplasm]
   Genes: FRE6 [YLL051C]
   Note: added after new annotation (PR #142)